AGORA2 Clostridium perfringens F262: Miscellaneous
Organism: Clostridium perfringens F262
13 reactions and 25 genes.

1. Amide hydrolase
   Amide + H2O <-> R total + Ammonium  (cytosol)
   Genes: WP_003481206.1 or WP_003461725.1 or HA1_RS03540 or HA1_RS15560 or WP_003482664.1

2. cyclic 2,3-diphosphoglycerate synthase
   2,3-bisphosphonato-D-glycerate(5-) + ATP + H+ <-> ADP + Cyclic 2,3-bisphospho-D-glycerate + phosphate  (cytosol)
   Genes: WP_003482320.1 or HA1_RS13250

3. 2-Deoxyribonucleoside triphosphate:oxydized-thioredoxin 2-oxidoreductase
   2-Deoxyribonucleoside triphosphate + H2O + Oxidized thioredoxin <-> Ribonucleoside triphosphate + Reduced thioredoxin  (cytosol)
   Genes: WP_034823766.1

4. D-Glyceraldehyde 3-phosphate phosphatase
   L-arginine + Glyceraldehyde 3-phosphate <-> H+ + L-N2-(2-Carboxyethyl)arginine + phosphate  (cytosol)
   Genes: HA1_RS14790 or HA1_RS12355 or WP_003482156.1 or I6G60_RS01955

5. Carboxylic Acid Dissociation, EC 4.2.1.1
   CO2 + H2O <-> H+ + Bicarbonate  (cytosol)
   Genes: HA1_RS02030 or WP_003480110.1

6. Peptidylproline Cis-Trans-Isomerase, EC 5.2.1.8
   Peptidylproline-(Omega=0) <-> Peptidylproline-(Omega=180)  (cytosol)
   Genes: WP_050881116.1 or I6G60_RS15130

7. S-Adenosyl-L-Methionine:tRNA Guanine N7-Methyltransferase;, EC 2.1.1.33
   tRNA-Containing-N7-Methylguanine + S-Adenosyl-L-homocysteine + H+ <-> tRNA-Guanine + S-Adenosyl-L-methionine  (cytosol)
   Genes: WP_003464366.1

8. alcohol:NAD+ oxidoreductase
   2-Hydroxymethylnaphthalene + NAD+ <-> 2-Naphthaldehyde + H+ + NADH  (cytosol)
   Genes: WP_003474541.1 or WP_003480148.1 or WP_003480631.1 or HA1_RS02205 or WP_003479878.1 or HA1_RS14405

9. alcohol:NAD+ oxidoreductase
   1-Hydroxymethylnaphthalene + NAD+ <-> 1-Naphthaldehyde + H+ + NADH  (cytosol)
   Genes: WP_003480148.1 or WP_003474541.1 or WP_003479878.1 or WP_003480631.1 or HA1_RS14405 or HA1_RS02205

10. primary_alcohol:NAD+ oxidoreductase
   Primary alcohol + NAD+ <-> Aldehyde + H+ + NADH  (cytosol)
   Genes: WP_003474541.1 or WP_003480148.1 or WP_003480631.1 or HA1_RS14405 or WP_003479878.1 or HA1_RS02205

11. Secondary_alcohol:NAD+ oxidoreductase
   Secondary alcohol + NAD+ <-> H+ + Ketone + NADH  (cytosol)
   Genes: WP_003480631.1 or WP_003479878.1 or HA1_RS02205 or HA1_RS14405 or WP_003480148.1 or WP_003474541.1

12. CTP:D-Tagatose 6-Phosphate 1-Phosphotransferase
   D-tagatofuranose 6-phosphate(2-) + CTP <-> D-tagatofuranose 1,6-bisphosphate(4-) + CDP + H+  (cytosol)
   Genes: I6G60_RS01285 or HA1_RS00320

13. ITP:D-Tagatose 6-Phosphate 1-Phosphotransferase
   D-tagatofuranose 6-phosphate(2-) + ITP(3-) <-> D-tagatofuranose 1,6-bisphosphate(4-) + H+ + IDP(3-)  (cytosol)
   Genes: HA1_RS00320 or I6G60_RS01285

Genes: WP_003481206.1, WP_003461725.1, HA1_RS03540, HA1_RS15560, WP_003482664.1, WP_003482320.1, HA1_RS13250, WP_034823766.1, HA1_RS14790, HA1_RS12355, WP_003482156.1, I6G60_RS01955, HA1_RS02030, WP_003480110.1, WP_050881116.1, I6G60_RS15130, WP_003464366.1, WP_003474541.1, WP_003480148.1, WP_003480631.1, HA1_RS02205, WP_003479878.1, HA1_RS14405, I6G60_RS01285, HA1_RS00320